A KEGG organism pathway
Organism: Sphingopyxis sp. MG (Prokaryotes > Bacteria > Alphaproteobacteria > Sphingopyxis)
The steps and any description are KEGG's general ones. This genome's genes are matched to them by orthology.

Reaction sequence 1
Step 1: L-Aspartate => 4-Phospho-L-aspartate. ATP + L-Aspartate <=> ADP + 4-Phospho-L-aspartate (R00480, EC 2.7.2.4). Catalysed by aspartate kinase: C3E99_04350, C3E99_07235.
Step 2: 4-Phospho-L-aspartate => L-Aspartate 4-semialdehyde. L-Aspartate 4-semialdehyde + Orthophosphate + NADP+ <=> 4-Phospho-L-aspartate + NADPH + H+ (R02291, EC 1.2.1.11). Catalysed by aspartate-semialdehyde dehydrogenase: C3E99_00635.
Step 3: L-Aspartate 4-semialdehyde <=> L-Homoserine. L-Homoserine + NAD+ <=> L-Aspartate 4-semialdehyde + NADH + H+ (R01773, EC 1.1.1.3). Catalysed by homoserine dehydrogenase: C3E99_16405. Alternatively: L-Homoserine + NADP+ <=> L-Aspartate 4-semialdehyde + NADPH + H+ (R01775, EC 1.1.1.3). Catalysed by homoserine dehydrogenase: C3E99_16405.
Step 4: L-Homoserine => O-Phospho-L-homoserine. ATP + L-Homoserine <=> ADP + O-Phospho-L-homoserine (R01771, EC 2.7.1.39). Catalysed by homoserine kinase type II: thrB (C3E99_09500).
Step 5: O-Phospho-L-homoserine => L-Threonine. O-Phospho-L-homoserine + H2O <=> L-Threonine + Orthophosphate (R01466, EC 4.2.3.1). Catalysed by threonine synthase: C3E99_10470.

Reaction sequence 2
Step 1: L-Aspartate => 4-Phospho-L-aspartate. Reaction R00480 (C3E99_04350, C3E99_07235), as in step 1 of reaction sequence 1.
Step 2: 4-Phospho-L-aspartate => L-Aspartate 4-semialdehyde. Reaction R02291 (C3E99_00635), as in step 2 of reaction sequence 1.
Step 3: L-Aspartate 4-semialdehyde => L-2,4-Diaminobutanoate. L-Glutamate + L-Aspartate 4-semialdehyde <=> 2-Oxoglutarate + L-2,4-Diaminobutanoate (R06977, EC 2.6.1.76). Catalysed by diaminobutyrate-2-oxoglutarate transaminase: ectB (C3E99_07250).
Step 4: L-2,4-Diaminobutanoate => N(gamma)-Acetyldiaminobutyrate. L-2,4-Diaminobutanoate + Acetyl-CoA <=> N(gamma)-Acetyldiaminobutyrate + CoA (R06978, EC 2.3.1.178). Catalysed by L-2,4-diaminobutyric acid acetyltransferase: ectA (C3E99_07255).
Step 5: N(gamma)-Acetyldiaminobutyrate => Ectoine. N(gamma)-Acetyldiaminobutyrate <=> H2O + Ectoine (R06979, EC 4.2.1.108). Catalysed by L-ectoine synthase: C3E99_07245.

Reaction sequence 3
Step 1: 3-Phospho-D-glycerate <=> 3-Phosphonooxypyruvate. 3-Phospho-D-glycerate + NAD+ <=> 3-Phosphonooxypyruvate + NADH + H+ (R01513, EC 1.1.1.95). Catalysed by D-3-phosphoglycerate dehydrogenase / 2-oxoglutarate reductase: C3E99_03190.
Step 2: 3-Phosphonooxypyruvate <=> O-Phospho-L-serine. O-Phospho-L-serine + 2-Oxoglutarate <=> 3-Phosphonooxypyruvate + L-Glutamate (R04173, EC 2.6.1.52). Catalysed by phosphoserine aminotransferase: C3E99_03195.
Step 3: O-Phospho-L-serine => L-Serine. O-Phospho-L-serine + H2O <=> L-Serine + Orthophosphate (R00582, EC 3.1.3.3). Catalysed by phosphoserine phosphatase: serB (C3E99_05850).

Reaction sequence 4
Step 1: Glycine + Lipoylprotein <=> [Protein]-S8-aminomethyldihydrolipoyllysine + CO2 (R03425, EC 1.4.4.2). Catalysed by glycine cleavage system P protein (glycine dehydrogenase) subunit 1: C3E99_04240; glycine cleavage system P protein (glycine dehydrogenase) subunit 2: C3E99_04245.
Step 2: [Protein]-S8-aminomethyldihydrolipoyllysine + Tetrahydrofolate <=> Dihydrolipoylprotein + 5,10-Methylenetetrahydrofolate + Ammonia (R04125, EC 2.1.2.10). Catalysed by glycine cleavage system T protein (aminomethyltransferase): C3E99_04230.
Step 3: Dihydrolipoylprotein => Lipoylprotein. Dihydrolipoylprotein + NAD+ <=> Lipoylprotein + NADH + H+ (R03815, EC 1.8.1.4). Catalysed by dihydrolipoyl dehydrogenase: lpdA (C3E99_01065), lpdA (C3E99_08960).
Step 4: From the substrate of step 2: Glycine + Tetrahydrofolate => Ammonia + 5,10-Methylenetetrahydrofolate. Glycine + Tetrahydrofolate + NAD+ <=> 5,10-Methylenetetrahydrofolate + Ammonia + CO2 + NADH + H+ (R01221, EC 1.4.1.27). Catalysed by glycine cleavage system P protein (glycine dehydrogenase) subunit 1: C3E99_04240; glycine cleavage system P protein (glycine dehydrogenase) subunit 2: C3E99_04245; dihydrolipoyl dehydrogenase: lpdA; glycine cleavage system T protein (aminomethyltransferase): C3E99_04230; glycine cleavage system H protein: gcvH (C3E99_04235).

Further reactions
Glycine <=> L-Serine. 5,10-Methylenetetrahydrofolate + Glycine + H2O <=> Tetrahydrofolate + L-Serine (R00945, EC 2.1.2.1). Catalysed by glycine hydroxymethyltransferase: glyA (C3E99_06590).
L-Serine => Pyruvate. L-Serine <=> Pyruvate + Ammonia (R00220, EC 4.3.1.17, 4.3.1.19). Catalysed by L-serine dehydratase: C3E99_02065; threonine dehydratase: C3E99_02210, C3E99_09125.
Ectoine => 5-Hydroxyectoine. Ectoine + 2-Oxoglutarate + Oxygen <=> 5-Hydroxyectoine + Succinate + CO2 (R08050, EC 1.14.11.55). Catalysed by ectoine hydroxylase: thpD (C3E99_07240).
L-Threonine <=> Glycine. L-Threonine <=> Glycine + Acetaldehyde (R00751, EC 4.1.2.48). Catalysed by threonine aldolase: C3E99_02880.
Glycine => 5-Aminolevulinate. Succinyl-CoA + Glycine <=> 5-Aminolevulinate + CoA + CO2 (R00830, EC 2.3.1.37). Catalysed by 5-aminolevulinate synthase: hemA (C3E99_09105).
Glycine <=> L-Allothreonine. L-Allothreonine <=> Glycine + Acetaldehyde (R06171, EC 4.1.2.48). Catalysed by threonine aldolase: C3E99_02880.
L-Threonine => 2-Oxobutanoate. L-Threonine <=> 2-Oxobutanoate + Ammonia (R00996, EC 4.3.1.19). Catalysed by threonine dehydratase: C3E99_02210, C3E99_09125.
L-Serine => Phosphatidylserine. CDP-diacylglycerol + L-Serine <=> CMP + Phosphatidylserine (R01800, EC 2.7.8.8). Catalysed by CDP-diacylglycerol---serine O-phosphatidyltransferase: C3E99_05035.
L-Serine => L-Tryptophan. L-Serine + Indoleglycerol phosphate <=> L-Tryptophan + D-Glyceraldehyde 3-phosphate + H2O (R02722, EC 4.2.1.20). Catalysed by tryptophan synthase alpha chain: C3E99_07565; tryptophan synthase beta chain: trpB (C3E99_07575).
2-Phospho-D-glycerate <=> 3-Phospho-D-glycerate (R01518, EC 5.4.2.11). Catalysed by 2,3-bisphosphoglycerate-dependent phosphoglycerate mutase: C3E99_17895.

Name of this pathway: Glycine, serine and threonine metabolism - Sphingopyxis sp. MG
KEGG pathway spho00260
Class: Metabolism > Amino acid metabolism

Modules complete in this genome
Serine biosynthesis, glycerate-3P => serine (M00020)
Ectoine biosynthesis, aspartate => ectoine (M00033)
Threonine biosynthesis, aspartate => homoserine => threonine (M00018)
Glycine cleavage system (M00621)
